mbry_add_from_modelseed (xinlia/BuildGEM): Ubiquinone and other terpenoid-quinone biosynthesis
Organism: Methylocystis bryophila
8 reactions.
The model file names no subsystems; reactions are grouped by the subsystem or pathway that their identifiers have in BiGG, VMH, KEGG or MetaCyc, so a group may be only a fragment of its pathway.

1. S-adenosyl-L-methionine:3-polyprenylcatechol 1-O-methyltransferase (rxn14029_c0), EC 2.1.1.-, 2.1.1.222
   S-Adenosyl-L-methionine + 3-Polyprenylcatechol -> S-Adenosyl-homocysteine + 2-Polyprenyl-6-methoxyphenol + H+  (cytosol)

2. Polyisopentenylpyrolinate:4-hydroxybenzoate nonaprenyltransferase (rxn11643_c0), EC 2.5.1.-, 2.5.1.39
   4-Hydroxybenzoate + Polyprenyl diphosphate -> 4-Hydroxy-3-polyprenylbenzoate + PPi + H+  (cytosol)

3. S-adenosyl-L-methione:demethylmenaquinol methyltransferase (rxn16584_c0), EC 2.1.1.163
   Demethylmenaquinol + S-Adenosyl-L-methionine -> Menaquinol + S-Adenosyl-homocysteine + H+  (cytosol)

4. S-adenosyl-L-methionine:2-methoxy-6-all-trans-polyprenyl-1,4-benzoquinol 5-C-methyltransferase (rxn16585_c0), EC 2.1.1.201
   2-Methoxy-6-all-trans-polyprenyl-1,4-benzoquinol + S-Adenosyl-L-methionine -> 6-Methoxy-3-methyl-2-all-trans-polyprenyl-1,4-benzoquinol + S-Adenosyl-homocysteine + H+  (cytosol)

5. NADH:menaquinone oxidoreductase (rxn11156_c0), EC 1.6.5.2
   mql7 + NADH + H+ -> NAD + Menaquinol  (cytosol)

6. NADH:phylloquinone oxidoreductase (rxn11994_c0), EC 1.6.5.2
   Vitamin K1 + AH2 -> A + Phytonadiol  (cytosol)

7. L-Tyrosine:2-oxoglutarate aminotransferase (rxn00527_c0), EC 2.6.1.1, 2.6.1.5, 2.6.1.57
   2-Oxoglutarate + L-Tyrosine <-> L-Glutamate + p-hydroxyphenylpyruvate  (cytosol)

8. 4-Hydroxyphenylpyruvate:oxygen oxidoreductase (hydroxylating,decarboxylating) (rxn01827_c0), EC 1.13.11.27
   O2 + p-hydroxyphenylpyruvate -> Homogentisate + CO2  (cytosol)